Alternate Carbon and Nitrogen source, Dipeptide Metabolism in an organism or community that the file does not name
Subsystem of 1101 (emmaatlls/git_repository_emma), a genome-scale metabolic model of an organism or community that the file does not name. It holds 19 reactions and 3 genes.
The model file names no subsystems; reactions are grouped by the subsystem or pathway that their identifiers have in BiGG, VMH, KEGG or MetaCyc, so a group may be only a fragment of its pathway.

reaction | equation | compartment | EC | gene rule | PMID
1P2CBXLCYCL: 1 Pyrroline 2 carboxylate cyclation | 5-Amino-2-oxopentanoate <=> 1-Pyrroline-2-carboxylate + H2O + H+ | cytosol | - | none (spontaneous) | -
AMPTASEAH: Aminopeptidase  Ala His | L alaninylhistidine + H2O => L-Alanine + L-Histidine | cytosol | - | HAOEBK_03150 or HAOEBK_03322 | -
AMPTASEAL: Aminopeptidase  Ala Leu | L alaninylleucine + H2O => L-Alanine + L-Leucine | cytosol | - | HAOEBK_03150 or HAOEBK_03322 | -
LEULEULAPc: Hydrolysis of Leucylleucine in the small intestine for cellular uptake | H2O + Leucylleucine <=> 2 L-Leucine | cytosol | 3.4.13 | HAOEBK_03150 or HAOEBK_03322 | -
AMPTASEAT: Aminopeptidase  Ala Thr | L alaninylthreonine + H2O => L-Alanine + L-Threonine | cytosol | - | HAOEBK_03150 or HAOEBK_03322 | -
AMPTASEATRP: Aminopeptidase  Ala Trp | L alaninyltryptophan + H2O => L-Alanine + L-Tryptophan | cytosol | - | HAOEBK_03150 or HAOEBK_03322 | -
AMPTASEGGLN: Aminopeptidase  Gly Gln | L glycinylglutamine + H2O => L-Glutamine + Glycine | cytosol | - | HAOEBK_03150 or HAOEBK_03322 | -
AMPTASEGGLU: Aminopeptidase  Gly Glu | L glycinylglutamate + H2O => L-Glutamate + Glycine | cytosol | - | HAOEBK_03150 or HAOEBK_03322 | -
AMPTASEGM: Aminopeptidase  Gly Met | L Glycinylmethionine + H2O => Glycine + L-Methionine | cytosol | - | HAOEBK_03150 or HAOEBK_03322 | -
AMPTASEGS: Aminopeptidase  Gly Ser | L glycinylserine + H2O => Glycine + L-Serine | cytosol | - | HAOEBK_03150 or HAOEBK_03322 | -
AMPTASEHG: Aminopeptidase  His Gly | H2O + L histidinylglycine => Glycine + L-Histidine | cytosol | - | HAOEBK_03150 or HAOEBK_03322 | -
AMPTASEHH: Aminopeptidase  His His | H2O + L histidinylhistidine => 2 L-Histidine | cytosol | - | HAOEBK_03150 or HAOEBK_03322 | -
BALAMDAH: Beta Alaninamide amidohydrolase | Beta Alaninamide + H2O => Beta-Alanine + Ammonium | cytosol | - | HAOEBK_01618 | -
DALAALAD: Beta alanine L alanine dipeptidase | Beta alanylL alanine + H2O => D-Alanine + L-Alanine | cytosol | - | HAOEBK_01618 | -
DALADALAD: Beta alanine beta alanine dipeptidase | Beta alanyl beta alanine + H2O => 2 D-Alanine | cytosol | - | HAOEBK_01618 | -
DALAGLYD: Beta alanine L glycine dipeptidase | Beta alanylL glycine + H2O => D-Alanine + Glycine | cytosol | - | HAOEBK_01618 | -
DALALEUD: Beta alanine L leucine dipeptidase | Beta alanylL leucine + H2O => D-Alanine + L-Leucine | cytosol | - | HAOEBK_01618 | -
GLYGLYCNc: Hydrolysis of glycylycine for uptake | Glycylglycine + H2O => 2 Glycine | cytosol | - | HAOEBK_03150 or HAOEBK_03322 | -
GLYPHEHYc: Hydrolysis of glycylphenylalanine | Glycylphenylalanine + H2O => Glycine + L-Phenylalanine | cytosol | 3.4.11.2 | HAOEBK_03150 or HAOEBK_03322 | -

Genes: HAOEBK_03150, HAOEBK_03322, HAOEBK_01618